B_wexlerae (DriesClose/Validation-PaRMMoSaHN): adenosine ribonucleotides de novo biosynthesis
Organism: an organism or community that the file does not name
5 reactions and 4 genes.

1. ATP:AMP phosphotransferase, EC 2.7.4.3
   H+ + ATP + AMP ⇌ 2 ADP  (cytosol)
   Genes: KMAKEL_14685

2. IMP:L-aspartate ligase (GDP-forming), EC 6.3.4.4
   IMP + GTP + L-Aspartate → Phosphate + 2 H+ + GDP + Adenylosuccinate  (cytosol)
   Genes: KMAKEL_15305

3. N6-(1,2-dicarboxyethyl)AMP AMP-lyase (fumarate-forming), EC 4.3.2.2
   Adenylosuccinate ⇌ AMP + Fumarate  (cytosol)
   Genes: KMAKEL_15300

4. 1-(5'-Phosphoribosyl)-5-amino-4-(N-succinocarboxamide)-imidazole AMP-lyase, EC 4.3.2.2
   SAICAR ⇌ H+ + Fumarate + AICAR  (cytosol)
   Genes: KMAKEL_15300

5. ATP:dAMP phosphotransferase, EC 2.7.4.3
   H+ + ATP + dAMP ⇌ ADP + dADP  (cytosol)
   Genes: KMAKEL_00245 or KMAKEL_14685

Genes: KMAKEL_14685, KMAKEL_15300, KMAKEL_15305, KMAKEL_00245